Burkholderia pseudomallei K96243 (ModelSEED/ProjectNotebooks): beta-Alanine metabolism
Organism: Burkholderia pseudomallei K96243
4 reactions and 10 genes.
The model file names no subsystems; reactions are grouped by the subsystem or pathway that their identifiers have in BiGG, VMH, KEGG or MetaCyc, so a group may be only a fragment of its pathway.

1. 3-Oxopropanoate:NAD+ oxidoreductase (decarboxylating, (rxn00501), EC 1.2.1.18, 1.2.1.27
   CoA + NAD + 3-Oxopropanoate <=> CO2 + NADH + Acetyl-CoA  (cytosol)
   Genes: peg_263 or peg_847 or peg_5407

2. L-Aspartate 1-carboxy-lyase (rxn00346), EC 4.1.1.11, 4.1.1.15
   H+ + L-Aspartate => CO2 + beta-Alanine  (cytosol)
   Genes: peg_3078

3. L-Alanine:3-oxopropanoate aminotransferase (rxn00656), EC 2.6.1.18
   L-Alanine + 3-Oxopropanoate <=> beta-Alanine + Pyruvate  (cytosol)
   Genes: peg_343 or peg_4287 or peg_262 or peg_4112 or peg_774

4. (R)-Pantoate:beta-alanine ligase (AMP-forming) (rxn01791), EC 6.3.2.1
   beta-Alanine + Pantoate + ATP => PAN + AMP + PPi  (cytosol)
   Genes: peg_3079

Genes: peg_263, peg_847, peg_5407, peg_3078, peg_343, peg_4287, peg_262, peg_4112, peg_774, peg_3079